One subsystem of Path2Models BMID000000142421, a genome-scale metabolic model of Enterobacter aerogenes EA1509E: 7 reactions and 16 genes.
The model assigns no subsystems; reactions are grouped by the KEGG pathway of their KEGG reaction, so a group may be only a fragment of its pathway. Arrows are two-way because the pipeline did not curate directions.

1. (S)-3-Hydroxybutanoyl-CoA hydro-lyase, EC 4.2.1.-, 4.2.1.116, 4.2.1.17, 4.2.1.55
   H2O + crotonoyl-CoA(4-) ⇌ (S)-3-hydroxybutanoyl-CoA(4-)  (intracellular)
   Genes: ST548_p4668 or ST548_p7276 or ST548_p8172

2. (S)-3-Hydroxybutanoyl-CoA:NAD+ oxidoreductase, EC 1.1.1.157, 1.1.1.211, 1.1.1.35
   H(+) + NADH(2-) + acetoacetyl-CoA(4-) ⇌ (S)-3-hydroxybutanoyl-CoA(4-) + NAD(+)  (intracellular)
   Genes: ST548_p4668 or ST548_p8172 or ST548_p6672 or ST548_p7274 or ST548_p7826

3. 2-oxoadipate dehydrogenase complex, EC 1.2.1.52, 1.2.4.2, 1.8.1.4, 2.3.1.61
   CoA + 2-oxoadipate(2-) + NAD(+) ⇌ NADH(2-) + CO(2) + glutaryl-CoA(5-)  (intracellular)
   Genes: ST548_p5922

4. 3-(indol-3-yl)pyruvate carboxy-lyase [(2-indol-3-yl)acetaldehyde-forming], EC 4.1.1.43, 4.1.1.74
   H(+) + 3-(indol-3-yl)pyruvate ⇌ CO(2) + indole-3-acetaldehyde  (intracellular)
   Genes: ST548_p8192

5. Acetyl-CoA:acetyl-CoA C-acetyltransferase, EC 2.3.1.16, 2.3.1.9
   CoA + acetoacetyl-CoA(4-) ⇌ 2 acetyl-CoA(4-)  (intracellular)
   Genes: ST548_p3520 or ST548_p6673

6. R02670, EC 1.11.1.21, 1.11.1.6
   2 H(+) + 2 hydrogen peroxide + 2 superoxide + Cinnavalininate ⇌ 2 3-hydroxyanthranilate + 4 dioxygen  (intracellular)
   Genes: ST548_p3583 or ST548_p7426 or ST548_p7095

7. Indole-3-acetamide amidohydrolase, EC 3.5.1.4
   H2O + indole-3-acetamide ⇌ NH4(+) + indole-3-acetate  (intracellular)
   Genes: ST548_p3533 or ST548_p5101 or ST548_p7817

Subsystem: Tryptophan metabolism